One subsystem of AGORA2 Salmonella enterica subsp enterica serovar Agona str 03 O 05, a genome-scale metabolic model of Salmonella enterica subsp enterica serovar Agona str 03 O 05, version 2.01: 21 reactions and 19 genes.

1. acetyl-CoA C-acyltransferase (butanoyl-CoA) (r), EC 2.3.1.16
   Acetyl-CoA + Butanoyl-CoA <=> 3-Oxohexanoyl-CoA + CoA  (cytosol)
   Genes: (SA03_RS21485 or SA03_RS10000 or WP_001248128.1 or WP_000438781.1) or (SA03_RS08185 or SA03_RS21485 or WP_000665980.1 or SA03_RS10000)

2. acetyl-CoA C-acyltransferase (hexanoyl-CoA) (r), EC 2.3.1.16
   Acetyl-CoA + Hexanoyl-CoA (n-C6:0CoA) <=> 3-Oxooctanoyl-CoA + CoA  (cytosol)
   Genes: SA03_RS10000 or WP_001248128.1 or WP_000438781.1 or SA03_RS21485

3. acetyl-CoA C-acyltransferase (octanoyl-CoA) (r), EC 2.3.1.16
   Acetyl-CoA + Octanoyl-CoA (n-C8:0CoA) <=> 3-Oxodecanoyl-CoA + CoA  (cytosol)
   Genes: SA03_RS21485 or WP_001248128.1 or WP_000438781.1 or SA03_RS10000

4. acetyl-CoA C-acyltransferase (decanoyl-CoA) (r), EC 2.3.1.16
   Acetyl-CoA + Decanoyl-CoA (n-C10:0CoA) <=> 3-Oxododecanoyl-CoA + CoA  (cytosol)
   Genes: WP_000438781.1 or WP_001248128.1 or SA03_RS10000 or SA03_RS21485

5. acetyl-CoA C-acyltransferase (dodecanoyl-CoA) (r), EC 2.3.1.16
   Acetyl-CoA + Dodecanoyl-CoA (n-C12:0CoA) <=> 3-Oxotetradecanoyl-CoA + CoA  (cytosol)
   Genes: SA03_RS21485 or SA03_RS10000 or WP_000438781.1 or WP_001248128.1

6. acetyl-CoA C-acyltransferase (tetradecanoyl-CoA) (r), EC 2.3.1.16
   Acetyl-CoA + Tetradecanoyl-CoA (n-C14:0CoA) <=> 3-oxopalmitoyl-CoA(4-) + CoA  (cytosol)
   Genes: SA03_RS10000 or WP_001248128.1 or WP_000438781.1 or SA03_RS21485

7. O-Acylcarnitine acylhydrolase
   H2O + O-Acylcarnitine <=> R total + L-Carnitine + H+  (cytosol)
   Genes: WP_000815468.1 or SA03_RS25985

8. crotonobetainyl-CoA: carnitine CoA transferase, EC 2.8.3.21
   L-Carnitine + crotonobetainyl-CoA <=> L-Carnitinyl-CoA + crotonobetaine  (cytosol)
   Genes: SA03_RS08790

9. Butyrobetainyl-CoA conversion to crotonobetainyl-CoA
   gamma-butyrobetainyl-CoA + NAD+ <=> crotonobetainyl-CoA + H+ + NADH  (cytosol)

10. Acylcoa Hydrolase, Cis, Cis-11, 14-Eicosadienoyl Coenzyme A
   cis,cis-11,14-eicosadienoyl-CoA + H2O => CoA + Cis,Cis-11,14-Eicosadienoic Acid + H+  (cytosol)
   Genes: WP_000425488.1 or SA03_RS28220

11. (13Z,16Z)-Docosadi-13,16-enoyl-CoA hydrolase
   (13Z,16Z)-Docosadi-13,16-enoyl-CoA + H2O <=> CoA + 13,16-Docosadienoic acid + 2 H+  (cytosol)
   Genes: SA03_RS28220 or WP_000425488.1

12. fatty-acyl-ACP hydrolase, EC 3.1.2.21
   H2O + Octanoyl-ACP (n-C8:0ACP) => acyl carrier protein + H+ + octanoate (n-C8:0)  (cytosol)
   Genes: WP_000425488.1 or SA03_RS28220

13. Acetyl Coenzyme A Acp Transacylase, EC 2.3.1.38
   acyl carrier protein + Acetyl-CoA <=> Acetyl-ACP + CoA  (cytosol)
   Genes: SA03_RS20020 and SA03_RS20000

14. fatty-acyl-ACP hydrolase
   Decanoyl-ACP (n-C10:0ACP) + H2O <=> acyl carrier protein + caprate + H+  (cytosol)
   Genes: SA03_RS28220 or WP_000425488.1

15. Malonyl Coenzyme A-Acp Transacylase, EC 2.3.1.85
   acyl carrier protein + Malonyl-CoA <=> CoA + Malonyl-[acyl-carrier protein]  (cytosol)
   Genes: SA03_RS20015

16. (3S)-3-Hydroxyacyl-CoA:NAD+ oxidoreductase
   (S)-3-Hydroxyacyl-CoA + NAD+ <=> 3-Oxoacyl-CoA + H+ + NADH  (cytosol)
   Genes: SA03_RS21480 or SA03_RS09995

17. Palmitoyl Coenzyme A Hydrolase, EC 3.1.2.2
   clupanodonyl CoA + H2O => clupanodonic acid + CoA + H+  (cytosol)
   Genes: SA03_RS28220 or WP_000425488.1

18. Palmitoyl Coenzyme A Hydrolase, EC 3.1.2.2
   11Z,14Z,17Z-Eicosatrienoyl Coenzyme A + H2O => 11,14,17-Eicosatrienoic acid + CoA + H+  (cytosol)
   Genes: SA03_RS28220 or WP_000425488.1

19. Palmitoyl Coenzyme A Hydrolase, EC 3.1.2.2
   adrenyl coenzyme A + H2O => adrenic acid + CoA + H+  (cytosol)
   Genes: SA03_RS28220 or WP_000425488.1

20. Palmitoyl-CoA:retinol O-acyltransferase
   O2 + Palmitoyl-CoA (n-C16:0CoA) + All-trans-Retinol => Retinyl Palmitate + CoA + H2O  (cytosol)
   Genes: SA03_RS21240 or WP_000086692.1

21. (5-Glutamyl)-Peptide:Amino-Acid 5-Glutamyltransferase Arachidonic Acid Metabolism, EC 3.4.19.14
   H2O + leukotriene C4(2-) <=> L-glutamate + Leukotriene D4  (cytosol)
   Genes: WP_001113057.1

Genes: SA03_RS21485, SA03_RS10000, WP_001248128.1, WP_000438781.1, SA03_RS08185, WP_000665980.1, WP_000815468.1, SA03_RS25985, SA03_RS20020, SA03_RS20000, WP_000425488.1, SA03_RS28220, SA03_RS08790, SA03_RS21480, SA03_RS09995, SA03_RS20015, SA03_RS21240, WP_000086692.1, WP_001113057.1

Subsystem: Fatty acid oxidation